Purine metabolism in an organism or community that the file does not name
Subsystem of Tepidimicrobiaceae_MAG_08__testmultiplegenomes_RAST_fbamodel_SEED_model (TheMEMOLab/SalmonMicrobialGenomeAtlas_SMGA), a genome-scale metabolic model of an organism or community that the file does not name. It holds 55 reactions and 33 genes.
The model file names no subsystems; reactions are grouped by the subsystem or pathway that their identifiers have in BiGG, VMH, KEGG or MetaCyc, so a group may be only a fragment of its pathway.

1. ATP:AMP phosphotransferase (rxn00097_c0), EC 2.7.4.3
   ATP + AMP + H+ <=> 2 ADP  (cytosol_0)
   Genes: Tepidimicrobiaceae_MAG_08__testmultiplegenomes.RAST.CDS.373

2. 1 5 Phosphoribosyl 5 amino 4 imidazolecarboxamide pyrophosphate phosphoribosyltransferase (rxn03039_c0), EC 2.4.2.7
   PPi + H+ + AICAR <=> PRPP + 5-Amino-4-imidazolecarboxyamide  (cytosol_0)
   Genes: Tepidimicrobiaceae_MAG_08__testmultiplegenomes.RAST.CDS.1936

3. IMP diphosphate phospho D ribosyltransferase (rxn00836_c0), EC 2.4.2.8
   PRPP + HYXN => PPi + H+ + IMP  (cytosol_0)
   Genes: Tepidimicrobiaceae_MAG_08__testmultiplegenomes.RAST.CDS.485 or Tepidimicrobiaceae_MAG_08__testmultiplegenomes.RAST.CDS.732

4. Inosine 5'-monophosphate phosphohydrolase (rxn00831_c0), EC 3.1.3.5, 3.1.3.99
   H2O + IMP => Phosphate + Inosine  (cytosol_0)
   Genes: Tepidimicrobiaceae_MAG_08__testmultiplegenomes.RAST.CDS.681

5. inosine phosphate alpha D ribosyltransferase (rxn01358_c0), EC 2.4.2.1, 2.4.2.15
   Phosphate + Inosine <=> HYXN + Ribose 1-phosphate  (cytosol_0)
   Genes: Tepidimicrobiaceae_MAG_08__testmultiplegenomes.RAST.CDS.273 or Tepidimicrobiaceae_MAG_08__testmultiplegenomes.RAST.CDS.763

6. hypoxanthine NAD plus oxidoreductase (rxn01297_c0), EC 1.17.1.4
   H2O + NAD + HYXN <=> NADH + H+ + XAN  (cytosol_0)
   Genes: Tepidimicrobiaceae_MAG_08__testmultiplegenomes.RAST.CDS.2

7. xanthine:NAD+ oxidoreductase (rxn01522_c0), EC 1.1.1.204, 1.17.1.4
   H2O + NAD + XAN => NADH + H+ + Urate  (cytosol_0)
   Genes: Tepidimicrobiaceae_MAG_08__testmultiplegenomes.RAST.CDS.2

8. Xanthosine:orthophosphate ribosyltransferase (rxn01649_c0), EC 2.4.2.-, 2.4.2.1
   Phosphate + Xanthosine <=> XAN + Ribose 1-phosphate  (cytosol_0)
   Genes: Tepidimicrobiaceae_MAG_08__testmultiplegenomes.RAST.CDS.273 or Tepidimicrobiaceae_MAG_08__testmultiplegenomes.RAST.CDS.763

9. guanosine phosphate alpha D ribosyltransferase (rxn01548_c0), EC 2.4.2.1, 2.4.2.15
   Phosphate + Guanosine <=> Guanine + Ribose 1-phosphate  (cytosol_0)
   Genes: Tepidimicrobiaceae_MAG_08__testmultiplegenomes.RAST.CDS.763 or Tepidimicrobiaceae_MAG_08__testmultiplegenomes.RAST.CDS.273

10. GMP diphosphate 5 phospho alpha D ribosyltransferase (rxn00915_c0), EC 2.4.2.22, 2.4.2.7, 2.4.2.8
   PRPP + Guanine => PPi + H+ + GMP  (cytosol_0)
   Genes: Tepidimicrobiaceae_MAG_08__testmultiplegenomes.RAST.CDS.732 or Tepidimicrobiaceae_MAG_08__testmultiplegenomes.RAST.CDS.485

11. Guanosine 5'-monophosphate phosphohydrolase (rxn00913_c0), EC 3.1.3.5
   H2O + GMP => Phosphate + Guanosine  (cytosol_0)
   Genes: Tepidimicrobiaceae_MAG_08__testmultiplegenomes.RAST.CDS.681

12. Deoxyguanosine:orthophosphate ribosyltransferase (rxn01446_c0), EC 2.4.2.1, 2.4.2.4
   Phosphate + Deoxyguanosine <=> Guanine + deoxyribose-1-phosphate  (cytosol_0)
   Genes: Tepidimicrobiaceae_MAG_08__testmultiplegenomes.RAST.CDS.763 or Tepidimicrobiaceae_MAG_08__testmultiplegenomes.RAST.CDS.273

13. Guanine aminohydrolase (rxn01225_c0), EC 3.5.4.3
   H2O + H+ + Guanine => NH3 + XAN  (cytosol_0)
   Genes: Tepidimicrobiaceae_MAG_08__testmultiplegenomes.RAST.CDS.1145

14. Deoxyadenosine:orthophosphate ribosyltransferase (rxn01859_c0), EC 2.4.2.1
   Phosphate + Deoxyadenosine <=> Adenine + deoxyribose-1-phosphate  (cytosol_0)
   Genes: Tepidimicrobiaceae_MAG_08__testmultiplegenomes.RAST.CDS.763 or Tepidimicrobiaceae_MAG_08__testmultiplegenomes.RAST.CDS.273

15. Adenine aminohydrolase (rxn00926_c0), EC 3.5.4.2
   H2O + H+ + Adenine => NH3 + HYXN  (cytosol_0)
   Genes: Tepidimicrobiaceae_MAG_08__testmultiplegenomes.RAST.CDS.1429

16. Inosine ribohydrolase (rxn01299_c0), EC 3.2.2.1, 3.2.2.2, 3.2.2.8
   H2O + Inosine <=> D-Ribose + HYXN  (cytosol_0)
   Genes: Tepidimicrobiaceae_MAG_08__testmultiplegenomes.RAST.CDS.279

17. Adenosine ribohydrolase (rxn00927_c0), EC 3.2.2.1, 3.2.2.7, 3.2.2.8
   H2O + Adenosine <=> D-Ribose + Adenine  (cytosol_0)
   Genes: Tepidimicrobiaceae_MAG_08__testmultiplegenomes.RAST.CDS.279

18. AMP diphosphate phospho D ribosyltransferase (rxn00139_c0), EC 2.4.2.7, 2.4.2.8
   PRPP + Adenine => PPi + AMP + H+  (cytosol_0)
   Genes: Tepidimicrobiaceae_MAG_08__testmultiplegenomes.RAST.CDS.1936

19. Adenosine phosphate alpha D ribosyltransferase (rxn01138_c0), EC 2.4.2.1
   Phosphate + Adenosine <=> Adenine + Ribose 1-phosphate  (cytosol_0)
   Genes: Tepidimicrobiaceae_MAG_08__testmultiplegenomes.RAST.CDS.273 or Tepidimicrobiaceae_MAG_08__testmultiplegenomes.RAST.CDS.763

20. Deoxyinosine:orthophosphate ribosyltransferase (rxn01985_c0), EC 2.4.2.1, 2.4.2.4
   Phosphate + Deoxyinosine <=> HYXN + deoxyribose-1-phosphate  (cytosol_0)
   Genes: Tepidimicrobiaceae_MAG_08__testmultiplegenomes.RAST.CDS.763 or Tepidimicrobiaceae_MAG_08__testmultiplegenomes.RAST.CDS.273

21. IMP 1,2-hydrolase (decyclizing) (rxn00832_c0), EC 2.1.2.3, 3.5.4.10
   H2O + IMP <=> FAICAR  (cytosol_0)
   Genes: Tepidimicrobiaceae_MAG_08__testmultiplegenomes.RAST.CDS.803

22. 10 Formyltetrahydrofolate 5 phosphoribosyl 5 amino 4 imidazolecarboxamide formyltransferase (rxn03137_c0), EC 2.1.2.3
   10-Formyltetrahydrofolate + AICAR <=> Tetrahydrofolate + FAICAR  (cytosol_0)
   Genes: Tepidimicrobiaceae_MAG_08__testmultiplegenomes.RAST.CDS.803

23. 10 Formyltetrahydrofolate 5 phosphoribosylglycinamide formyltransferase (rxn03004_c0), EC 2.1.2.2
   10-Formyltetrahydrofolate + GAR <=> H+ + Tetrahydrofolate + N-Formyl-GAR  (cytosol_0)
   Genes: Tepidimicrobiaceae_MAG_08__testmultiplegenomes.RAST.CDS.804

24. 5 Phosphoribosylformylglycinamide L glutamine amido ligase ADP forming (rxn03084_c0), EC 6.3.5.3
   H2O + ATP + L-Glutamine + N-Formyl-GAR => ADP + Phosphate + L-Glutamate + H+ + 5'-Phosphoribosylformylglycinamidine  (cytosol_0)
   Genes: (Tepidimicrobiaceae_MAG_08__testmultiplegenomes.RAST.CDS.1285 or Tepidimicrobiaceae_MAG_08__testmultiplegenomes.RAST.CDS.808) and (Tepidimicrobiaceae_MAG_08__testmultiplegenomes.RAST.CDS.808 or Tepidimicrobiaceae_MAG_08__testmultiplegenomes.RAST.CDS.1285)

25. 2 Formamido N1 5 phosphoribosylacetamidine cyclo ligase ADP forming (rxn02937_c0), EC 6.3.3.1
   ATP + 5'-Phosphoribosylformylglycinamidine => ADP + Phosphate + H+ + AIR  (cytosol_0)
   Genes: Tepidimicrobiaceae_MAG_08__testmultiplegenomes.RAST.CDS.805

26. IMP:NAD+ oxidoreductase (rxn00834_c0), EC 1.1.1.205
   H2O + NAD + IMP <=> NADH + H+ + XMP  (cytosol_0)
   Genes: Tepidimicrobiaceae_MAG_08__testmultiplegenomes.RAST.CDS.1289

27. Xanthosine-5'-phosphate:L-glutamine amido-ligase (AMP-forming) (rxn00917_c0), EC 6.3.5.2
   H2O + ATP + L-Glutamine + XMP => PPi + AMP + L-Glutamate + 3 H+ + GMP  (cytosol_0)
   Genes: Tepidimicrobiaceae_MAG_08__testmultiplegenomes.RAST.CDS.1288 or Tepidimicrobiaceae_MAG_08__testmultiplegenomes.RAST.CDS.1288

28. Xanthosine 5'-phosphate phosphohydrolase (rxn01961_c0), EC 3.1.3.5
   H2O + XMP => Phosphate + Xanthosine  (cytosol_0)
   Genes: Tepidimicrobiaceae_MAG_08__testmultiplegenomes.RAST.CDS.681

29. 5 phosphoribosylamine diphosphate phospho alpha D ribosyltransferase glutamate amidating (rxn00790_c0), EC 2.4.2.14
   H2O + L-Glutamine + PRPP => PPi + L-Glutamate + H+ + 5-Phosphoribosylamine  (cytosol_0)
   Genes: Tepidimicrobiaceae_MAG_08__testmultiplegenomes.RAST.CDS.806

30. 5-Phospho-D-ribosylamine:glycine ligase (ADP-forming) (rxn02895_c0), EC 6.3.4.13
   ATP + Glycine + 5-Phosphoribosylamine => ADP + Phosphate + H+ + GAR  (cytosol_0)
   Genes: Tepidimicrobiaceae_MAG_08__testmultiplegenomes.RAST.CDS.64 or Tepidimicrobiaceae_MAG_08__testmultiplegenomes.RAST.CDS.802

31. XTP pyrophosphohydrolase (rxn01962_c0), EC 3.6.1.-, 3.6.1.19, 3.6.1.66
   H2O + XTP => PPi + 2 H+ + XMP  (cytosol_0)
   Genes: Tepidimicrobiaceae_MAG_08__testmultiplegenomes.RAST.CDS.1980

32. guanosine 3 5 bisdiphosphate 3 diphosphohydrolase (rxn00242_c0), EC 3.1.7.2
   H2O + Guanosine 3',5'-bis(diphosphate) => PPi + GDP  (cytosol_0)
   Genes: Tepidimicrobiaceae_MAG_08__testmultiplegenomes.RAST.CDS.1394 or Tepidimicrobiaceae_MAG_08__testmultiplegenomes.RAST.CDS.1454

33. Inosine 5'-triphosphate pyrophosphohydrolase (rxn00514_c0), EC 3.6.1.-, 3.6.1.19, 3.6.1.8
   H2O + ITP => PPi + 2 H+ + IMP  (cytosol_0)
   Genes: Tepidimicrobiaceae_MAG_08__testmultiplegenomes.RAST.CDS.1980

34. rxn04457 (rxn04457_c0)
   5-Hydroxy-2-oxo-4-ureido-2,5-dihydro-1H-imidazole-5-carboxylate => CO2 + (R)-Allantoin  (cytosol_0)
   Genes: unknown gene

35. Adenosine 5'-monophosphate phosphohydrolase (rxn00132_c0), EC 3.1.3.5
   H2O + AMP => Phosphate + Adenosine  (cytosol_0)
   Genes: Tepidimicrobiaceae_MAG_08__testmultiplegenomes.RAST.CDS.681

36. P1 P4 bis5 adenosyl tetraphosphate adenylohydrolase (rxn00133_c0), EC 3.6.1.17, 3.6.1.61
   H2O + AppppA <=> ATP + AMP + H+  (cytosol_0)
   Genes: Tepidimicrobiaceae_MAG_08__testmultiplegenomes.RAST.CDS.710

37. 5-carboxyamino-1-(5-phospho-D-ribosyl)imidazole carboxymutase (rxn05115_c0), EC 5.4.99.18
   5-phosphoribosyl-5-carboxyaminoimidazole <=> 5'-Phosphoribosyl-4-carboxy-5-aminoimidazole  (cytosol_0)
   Genes: Tepidimicrobiaceae_MAG_08__testmultiplegenomes.RAST.CDS.807

38. 1 5 Phosphoribosyl 5 amino 4 carboxyimidazole L aspartate ligase ADP forming (rxn03147_c0), EC 6.3.2.6
   ATP + L-Aspartate + 5'-Phosphoribosyl-4-carboxy-5-aminoimidazole => ADP + Phosphate + H+ + SAICAR  (cytosol_0)
   Genes: Tepidimicrobiaceae_MAG_08__testmultiplegenomes.RAST.CDS.1286

39. ADPribose ribophosphohydrolase (rxn00775_c0), EC 3.6.1.-, 3.6.1.13, 3.6.1.21
   H2O + ADPribose => AMP + 2 H+ + ribose-5-phosphate  (cytosol_0)
   Genes: Tepidimicrobiaceae_MAG_08__testmultiplegenomes.RAST.CDS.1560

40. GTP pyruvate 2 O phosphotransferase (rxn00304_c0), EC 2.7.1.40
   Pyruvate + GTP => GDP + Phosphoenolpyruvate + H+  (cytosol_0)
   Genes: Tepidimicrobiaceae_MAG_08__testmultiplegenomes.RAST.CDS.702

41. dGTP pyruvate 2 O phosphotransferase (rxn01354_c0), EC 2.7.1.40
   Pyruvate + dGTP <=> Phosphoenolpyruvate + H+ + dGDP  (cytosol_0)
   Genes: Tepidimicrobiaceae_MAG_08__testmultiplegenomes.RAST.CDS.702

42. dATP pyruvate 2 O phosphotransferase (rxn00840_c0), EC 2.7.1.40
   Pyruvate + dATP <=> Phosphoenolpyruvate + H+ + dADP  (cytosol_0)
   Genes: Tepidimicrobiaceae_MAG_08__testmultiplegenomes.RAST.CDS.702

43. ATP dAMP phosphotransferase (rxn01127_c0), EC 2.7.4.11, 2.7.4.3
   ATP + H+ + dAMP <=> ADP + dADP  (cytosol_0)
   Genes: Tepidimicrobiaceae_MAG_08__testmultiplegenomes.RAST.CDS.373

44. ATP GTP 3 diphosphotransferase (rxn00303_c0), EC 2.7.6.5
   ATP + GTP => AMP + 2 H+ + Guanosine 5'-triphosphate,3'-diphosphate  (cytosol_0)
   Genes: Tepidimicrobiaceae_MAG_08__testmultiplegenomes.RAST.CDS.1394 or Tepidimicrobiaceae_MAG_08__testmultiplegenomes.RAST.CDS.1454

45. ATP diphosphate lyase cyclizing 3 5 cyclic AMP forming (rxn00065_c0), EC 4.6.1.1
   ATP => PPi + H+ + cAMP  (cytosol_0)
   Genes: Tepidimicrobiaceae_MAG_08__testmultiplegenomes.RAST.CDS.819

46. GTP phosphohydrolase (vesicle-releasing) (rxn00241_c0), EC 3.6.1.15, 3.6.1.5, 3.6.5.1
   H2O + GTP => Phosphate + GDP + H+  (cytosol_0)
   Genes: Tepidimicrobiaceae_MAG_08__testmultiplegenomes.RAST.CDS.70

47. 2'-Deoxyadenosine 5'-monophosphate phosphohydrolase (rxn01507_c0), EC 3.1.3.5
   H2O + dAMP => Phosphate + Deoxyadenosine  (cytosol_0)
   Genes: Tepidimicrobiaceae_MAG_08__testmultiplegenomes.RAST.CDS.681

48. GTP diphosphohydrolase diphosphate forming (rxn00301_c0), EC 3.6.1.19, 3.6.1.8
   H2O + GTP => PPi + 2 H+ + GMP  (cytosol_0)
   Genes: Tepidimicrobiaceae_MAG_08__testmultiplegenomes.RAST.CDS.496

49. 2 Deoxyguanosine 5 diphosphate oxidized thioredoxin 2 oxidoreductase (rxn05233_c0), EC 1.17.4.1
   GDP + trdrd => H2O + dGDP + trdox  (cytosol_0)
   Genes: Tepidimicrobiaceae_MAG_08__testmultiplegenomes.RAST.CDS.1784

50. ATP diphosphohydrolase diphosphate forming (rxn00063_c0), EC 3.6.1.8
   H2O + ATP => PPi + AMP + 2 H+  (cytosol_0)
   Genes: Tepidimicrobiaceae_MAG_08__testmultiplegenomes.RAST.CDS.496

51. 2'-Deoxyinosine-5'-triphosphate pyrophosphohydrolase (rxn02518_c0), EC 3.6.1.-, 3.6.1.19
   H2O + dITP => PPi + 2 H+ + dIMP  (cytosol_0)
   Genes: Tepidimicrobiaceae_MAG_08__testmultiplegenomes.RAST.CDS.1980

52. 2 Deoxyadenosine 5 triphosphate oxydized thioredoxin 2 oxidoreductase (rxn05232_c0), EC 1.17.4.2
   ATP + trdrd => H2O + trdox + dATP  (cytosol_0)
   Genes: unknown gene

53. 2'-Deoxyguanosine 5'-monophosphate phosphohydrolase (rxn01445_c0), EC 3.1.3.5
   H2O + dGMP => Phosphate + Deoxyguanosine  (cytosol_0)
   Genes: Tepidimicrobiaceae_MAG_08__testmultiplegenomes.RAST.CDS.681

54. dGTP triphosphohydrolase (rxn01352_c0), EC 3.1.5.1
   Deoxyguanosine + Triphosphate => H2O + dGTP  (cytosol_0)
   Genes: unknown gene

55. 2 Deoxyguanosine 5 triphosphate diphosphohydrolase (rxn01351_c0), EC 3.6.1.-, 3.6.1.19
   H2O + dGTP => PPi + 2 H+ + dGMP  (cytosol_0)
   Genes: Tepidimicrobiaceae_MAG_08__testmultiplegenomes.RAST.CDS.496

Genes: Tepidimicrobiaceae_MAG_08__testmultiplegenomes.RAST.CDS.373, Tepidimicrobiaceae_MAG_08__testmultiplegenomes.RAST.CDS.485, Tepidimicrobiaceae_MAG_08__testmultiplegenomes.RAST.CDS.732, Tepidimicrobiaceae_MAG_08__testmultiplegenomes.RAST.CDS.273, Tepidimicrobiaceae_MAG_08__testmultiplegenomes.RAST.CDS.763, Tepidimicrobiaceae_MAG_08__testmultiplegenomes.RAST.CDS.1936, Tepidimicrobiaceae_MAG_08__testmultiplegenomes.RAST.CDS.2, Tepidimicrobiaceae_MAG_08__testmultiplegenomes.RAST.CDS.1980, Tepidimicrobiaceae_MAG_08__testmultiplegenomes.RAST.CDS.1394, Tepidimicrobiaceae_MAG_08__testmultiplegenomes.RAST.CDS.1454, Tepidimicrobiaceae_MAG_08__testmultiplegenomes.RAST.CDS.1429, Tepidimicrobiaceae_MAG_08__testmultiplegenomes.RAST.CDS.681, Tepidimicrobiaceae_MAG_08__testmultiplegenomes.RAST.CDS.702, Tepidimicrobiaceae_MAG_08__testmultiplegenomes.RAST.CDS.1288, Tepidimicrobiaceae_MAG_08__testmultiplegenomes.RAST.CDS.279, Tepidimicrobiaceae_MAG_08__testmultiplegenomes.RAST.CDS.806, Tepidimicrobiaceae_MAG_08__testmultiplegenomes.RAST.CDS.710, Tepidimicrobiaceae_MAG_08__testmultiplegenomes.RAST.CDS.1286, Tepidimicrobiaceae_MAG_08__testmultiplegenomes.RAST.CDS.803, Tepidimicrobiaceae_MAG_08__testmultiplegenomes.RAST.CDS.807, Tepidimicrobiaceae_MAG_08__testmultiplegenomes.RAST.CDS.1560, Tepidimicrobiaceae_MAG_08__testmultiplegenomes.RAST.CDS.64, Tepidimicrobiaceae_MAG_08__testmultiplegenomes.RAST.CDS.802, Tepidimicrobiaceae_MAG_08__testmultiplegenomes.RAST.CDS.819, Tepidimicrobiaceae_MAG_08__testmultiplegenomes.RAST.CDS.805, Tepidimicrobiaceae_MAG_08__testmultiplegenomes.RAST.CDS.1289, Tepidimicrobiaceae_MAG_08__testmultiplegenomes.RAST.CDS.70, Tepidimicrobiaceae_MAG_08__testmultiplegenomes.RAST.CDS.496, Tepidimicrobiaceae_MAG_08__testmultiplegenomes.RAST.CDS.1285, Tepidimicrobiaceae_MAG_08__testmultiplegenomes.RAST.CDS.808, Tepidimicrobiaceae_MAG_08__testmultiplegenomes.RAST.CDS.1784, Tepidimicrobiaceae_MAG_08__testmultiplegenomes.RAST.CDS.1145, Tepidimicrobiaceae_MAG_08__testmultiplegenomes.RAST.CDS.804